Path2Models BMID000000142194: Taurine and hypotaurine metabolism
Organism: Methylophaga sp. (strain JAM1)
4 reactions and 7 genes.
The model assigns no subsystems; reactions are grouped by the KEGG pathway of their KEGG reaction, so a group may be only a fragment of its pathway. Arrows are two-way because the pipeline did not curate directions.

1. L-Alanine:NAD+ oxidoreductase (deaminating), EC 1.4.1.1
   H2O + L-alanine zwitterion + NAD(+) ⇌ H(+) + NADH(2-) + NH4(+) + pyruvate  (intracellular)
   Genes: Q7A_1586

2. L-glutamate:NAD+ oxidoreductase (deaminating), EC 1.4.1.2, 1.4.1.3, 1.4.1.4
   H2O + NAD(+) + L-glutamate ⇌ H(+) + NADH(2-) + NH4(+) + 2-oxoglutarate  (intracellular)
   Genes: Q7A_2584 or Q7A_1460 or Q7A_239 or Q7A_240

3. (5-L-glutamyl)-peptide:taurine 5-glutamyltransferase, EC 2.3.2.2
   taurine + (5-L-Glutamyl)-peptide ⇌ a peptide + 5-Glutamyl-taurine  (intracellular)
   Genes: Q7A_1232

4. ATP:acetate phosphotransferase, EC 2.7.2.1, 2.7.2.15
   acetyl phosphate(2-) + ADP ⇌ acetate + ATP  (intracellular)
   Genes: Q7A_1066